A KEGG organism pathway
Organism: Taylorella equigenitalis MCE9 (Prokaryotes > Bacteria > Betaproteobacteria > Taylorella)
Projected from a reference pathway through KEGG orthologs, so not all of it need apply to this organism.
Only part of this genome's gene assignments is listed here.

Reactions
- L-Asparagine => L-Aspartate. L-Asparagine + H2O <=> L-Aspartate + Ammonia (R00485, EC 3.5.1.1). Catalysed by L-asparaginase: TEQUI_0869; L-asparaginase / beta-aspartyl-peptidase: TEQUI_0381.
- 3-Cyano-L-alanine => gamma-Glutamyl-beta-cyanoalanine. 3-Cyano-L-alanine + L-Glutamate <=> gamma-Glutamyl-beta-cyanoalanine + H2O (R03970, EC 2.3.2.2). Catalysed by gamma-glutamyltranspeptidase / glutathione hydrolase: TEQUI_1548.
- 3-Aminopropiononitrile => gamma-Glutamyl-beta-aminopropiononitrile. 3-Aminopropiononitrile + L-Glutamate <=> gamma-Glutamyl-beta-aminopropiononitrile + H2O (R03971, EC 2.3.2.2). Catalysed by gamma-glutamyltranspeptidase / glutathione hydrolase: TEQUI_1548.
- Glycine <=> L-Serine. 5,10-Methylenetetrahydrofolate + Glycine + H2O <=> Tetrahydrofolate + L-Serine (R00945, EC 2.1.2.1). Catalysed by glycine hydroxymethyltransferase: TEQUI_0391.

Name of this pathway: Cyanoamino acid metabolism - Taylorella equigenitalis MCE9
KEGG pathway teq00460
Class: Metabolism > Metabolism of other amino acids
